One subsystem of 39777.9 (emmamglass/PATHGENN), a genome-scale metabolic model of Veillonella atypica: 44 reactions.
The model file names no subsystems; reactions are grouped by the subsystem or pathway that their identifiers have in BiGG, VMH, KEGG or MetaCyc, so a group may be only a fragment of its pathway.

- 2 NADPH [cytosol] + O2 [cytosol] + 14 H+ [cytosol] → 2 H2O [extracellular] + 12 H+ [extracellular] + 2 NADP [cytosol]. Light_rxn_1, no gene assigned.
- Ca2+ [extracellular] + H2O [extracellular] + ATP [cytosol] ⇌ Ca2+ [cytosol] + ADP [cytosol] + Phosphate [cytosol] + H+ [cytosol]. calcium transport via ABC system (EC 3.6.3.-), no gene assigned.
- 2 L-Leucine [extracellular] + 2 H+ [extracellular] ⇌ 2 H+ [cytosol] + 2 L-Leucine [cytosol]. Cotransport of L-leucine and H+, no gene assigned.
- Tetrathionate [extracellular] + methymenaquinol 7 [extracellular] ⇌ methylmenaquinone 7 [cytosol] + 2 H2S2O3 [cytosol]. Tetrathionate Reductase, no gene assigned.
- Sulfite [extracellular] + 3 methymenaquinol 7 [extracellular] ⇌ 3 H2O [cytosol] + H2S [cytosol] + 3 methylmenaquinone 7 [cytosol]. Sulfite Reductase (methylmenaquinone), no gene assigned.
- 2 Phosphate [extracellular] + D-glucose-6-phosphate [extracellular] ⇌ 2 Phosphate [cytosol] + D-glucose-6-phosphate [cytosol]. Glucose-6-phosphate transport via phosphate antiport (periplasm), no gene assigned.
- H+ [extracellular] + D-glucose-6-phosphate [extracellular] ⇌ H+ [cytosol] + D-glucose-6-phosphate [cytosol]. D-Glucose 6-phosphate transport via proton symport, no gene assigned.
- Citrulline [extracellular] ⇌ Citrulline [cytosol]. TRANS-RXN-227.cm, no gene assigned.
- Oxaloacetate [extracellular] + Citrate [extracellular] + H+ [extracellular] ⇌ Oxaloacetate [cytosol] + H+ [cytosol] + Citrate [cytosol]. JM_Cre_733, no gene assigned.
- Mn2+ [extracellular] + H2O [extracellular] + ATP [cytosol] ⇌ Mn2+ [cytosol] + ADP [cytosol] + Phosphate [cytosol] + H+ [cytosol]. Abc-Type Manganese Permease Complex (EC 3.6.3.35, 3.A.1.15.-, 7.2.2.c), no gene assigned.
- 2 L-Methionine [extracellular] + 2 H+ [extracellular] ⇌ 2 L-Methionine [cytosol] + 2 H+ [cytosol]. Cotransport of L-methionine and H+, no gene assigned.
- 2 L-Alanine [extracellular] + 2 H+ [extracellular] ⇌ 2 L-Alanine [cytosol] + 2 H+ [cytosol]. Cotransport of L-alanine and H+, no gene assigned.
- 2 L-Phenylalanine [extracellular] + 2 H+ [extracellular] ⇌ 2 L-Phenylalanine [cytosol] + 2 H+ [cytosol]. Cotransport of L-phenylalanine and H+, no gene assigned.
- Thiamin [extracellular] ⇌ Thiamin [cytosol]. Thiamine transport via diffusion (extracellular to periplasm), no gene assigned.
- Co2+ [extracellular] + H2O [extracellular] + ATP [cytosol] ⇌ ADP [cytosol] + Phosphate [cytosol] + H+ [cytosol] + Co2+ [cytosol]. Rxnbwi-115367.Ce, no gene assigned.
- L-Tryptophan [extracellular] ⇌ L-Tryptophan [cytosol]. tryptophan uptake, no gene assigned.
- 2 L-Histidine [extracellular] + 2 H+ [extracellular] ⇌ 2 H+ [cytosol] + 2 L-Histidine [cytosol]. Cotransport of L-histidine and H+, no gene assigned.
- Guanosine [extracellular] ⇌ Guanosine [cytosol]. guanosine transport via diffusion (extracellular to periplasm), no gene assigned.
- H+ [extracellular] + Sulfite [extracellular] ⇌ H+ [cytosol] + Sulfite [cytosol]. sulfate transport exchange via proton symport, no gene assigned.
- 2 Na+ [extracellular] + Oxaloacetate [extracellular] + H+ [extracellular] ⇌ 2 Na+ [cytosol] + CO2 [cytosol] + Pyruvate [cytosol]. Oxaloacetate Decarboxylase (na pump), no gene assigned.
- Pyridoxol [extracellular] + H2O [cytosol] + ATP [cytosol] → ADP [cytosol] + Phosphate [cytosol] + H+ [cytosol] + Pyridoxol [cytosol]. Pyridoxine active transporter, no gene assigned.
- Nicotinamide [extracellular] ⇌ Nicotinamide [cytosol]. Nicotinamide Transport, no gene assigned.
- BIOT [extracellular] ⇌ BIOT [cytosol]. TRANS-RXN0-240.cp, no gene assigned.
- Folate [extracellular] ⇌ Folate [cytosol]. Folate Transport (Plasma Membrane), no gene assigned.
- L-Proline [extracellular] + H2O [extracellular] + ATP [cytosol] → ADP [cytosol] + Phosphate [cytosol] + H+ [cytosol] + L-Proline [cytosol]. Nonpolar-Amino-Acid-Transporting Atpase (EC 3.6.3.22), no gene assigned.
- Deoxycytidine [extracellular] ⇌ Deoxycytidine [cytosol]. deoxycytidine transport via diffusion (extracellular to periplasm), no gene assigned.
- H2O [extracellular] + ATP [cytosol] + Mg [extracellular] → ADP [cytosol] + Phosphate [cytosol] + H+ [cytosol] + Mg [cytosol]. Mg2+-Importing Atpase (EC 3.6.3.2, 7.2.2.m), no gene assigned.
- Phosphoenolpyruvate [cytosol] + D-Fructose [extracellular] → Pyruvate [cytosol] + D-fructose-6-phosphate [cytosol]. Fructose transport via PEP:Pyr PTS (f6p generating) (periplasm), no gene assigned.
- 2 Cl- [extracellular] + H+ [extracellular] ⇌ H+ [cytosol] + 2 Cl- [cytosol]. Chloride/Proton Antiport, no gene assigned.
- L-Valine [extracellular] + H2O [extracellular] + ATP [cytosol] → ADP [cytosol] + Phosphate [cytosol] + H+ [cytosol] + L-Valine [cytosol]. Nonpolar-Amino-Acid-Transporting Atpase (EC 3.6.3.22), no gene assigned.
- L-Valine [extracellular] ⇌ L-Valine [cytosol]. Trans-Rxnbwi-115362.Ce.Maizeexp.Val_Val, no gene assigned.
- Adenosine [extracellular] ⇌ Adenosine [cytosol]. adenosine transport via diffusion (extracellular to periplasm), no gene assigned.
- Riboflavin [extracellular] ⇌ Riboflavin [cytosol]. Riboflavin permease, no gene assigned.
- D-Glucose [extracellular] + Phosphoenolpyruvate [cytosol] → Pyruvate [cytosol] + D-glucose-6-phosphate [cytosol]. D-Glucose Transport Via Pep:Pyr Pts, no gene assigned.
- 2 H+ [extracellular] + 2 L-Cysteine [extracellular] ⇌ 2 H+ [cytosol] + 2 L-Cysteine [cytosol]. Cotransport of L-cysteine and H+, no gene assigned.
- L-Lysine [extracellular] + H+ [extracellular] ⇌ L-Lysine [cytosol] + H+ [cytosol]. L-Lysine Transport Out Via Proton Antiport Reversible, no gene assigned.
- 2 L-Serine [extracellular] + 2 H+ [extracellular] ⇌ 2 L-Serine [cytosol] + 2 H+ [cytosol]. Cotransport of L-serine and H+, no gene assigned.
- 2 Glycine [extracellular] + 2 H+ [extracellular] ⇌ 2 Glycine [cytosol] + 2 H+ [cytosol]. Cotransport of L-glycine and H+, no gene assigned.
- L-Asparagine [extracellular] ⇌ L-Asparagine [cytosol]. Trans-Rxnbwi-115362.Ce.Maizeexp.Asn_Asn, no gene assigned.
- L-Tyrosine [extracellular] ⇌ L-Tyrosine [cytosol]. L-tyrosine transport via diffusion (extracellular to periplasm), no gene assigned.
- L-Glutamate [extracellular] + L-Aspartate [extracellular] ⇌ L-Glutamate [cytosol] + L-Aspartate [cytosol]. aspartate-glutamate peroxisomal shuttle, no gene assigned.
- H+ [extracellular] + L-Isoleucine [extracellular] ⇌ H+ [cytosol] + L-Isoleucine [cytosol]. Trans-Rxnbwi-115637.Ce.Maizeexp.Ile_Ile, no gene assigned.
- L-Threonine [extracellular] ⇌ L-Threonine [cytosol]. L-threonine transport via diffusion (extracellular to periplasm), no gene assigned.
- L-Arginine [extracellular] + L-Glutamine [extracellular] ⇌ L-Arginine [cytosol] + L-Glutamine [cytosol]. sodium independent glutamine/arginine exchange, no gene assigned.

Subsystem: Transport